Generated by homology with MetaCyc database (JunGeng/Microbiota-D3): pyrimidine deoxyribonucleotide phosphorylation
Organism: Blautia hansenii DSM 20583
3 reactions and 2 genes.

reaction | equation | compartment | EC | gene rule | PMID
DTDPKIN-RXN: dTDP kinase | ATP + dTDP => ADP + dTTP | system | 2.7.4.6 | CGC63_RS12690 | -
RXN-7913: dCMP kinase | ATP + dCMP => ADP + dCDP | system | 2.7.4.25, 2.7.4.14, 2.7.4.13 | cmk | -
DCDPKIN-RXN: dCDP kinase | ATP + dCDP => ADP + dCTP | system | 2.7.4.6 | CGC63_RS12690 | -